One subsystem of AGORA2 Lactobacillus crispatus JV V01, a genome-scale metabolic model of Lactobacillus crispatus JV V01, version 2.01: 11 reactions and 16 genes.
Reactions are grouped by the subsystem they have in other AGORA2 strains.

1. ATP synthase (four protons for one ATP), EC 3.6.3.14
   ADP [cytoplasm] + 4 H+ [extracellular] + phosphate [cytoplasm] → ATP [cytoplasm] + H2O [cytoplasm] + 3 H+ [cytoplasm]
   Genes: HMPREF0506_RS02310 and unknown gene and HMPREF0506_RS02305 and unknown gene and HMPREF0506_RS02325 and HMPREF0506_RS02315 and unknown genes and HMPREF0506_RS02320

2. cytochrome oxidase bd (ubiquinol-8: 2 protons), EC 1.10.3.14
   2 H+ [cytoplasm] + 0.5 O2 [cytoplasm] + Ubiquinol-8 [cytoplasm] → H2O [cytoplasm] + 2 H+ [extracellular] + Ubiquinone-8 [cytoplasm]
   Genes: 491076.4.1778_17.peg or 491076.4.1779_19.peg

3. Fe2 NAD oxidoreductase
   2 Fe2+ + H+ + NAD+ ⇌ 2 Fe3+ + NADH  (cytoplasm)
   Genes: HMPREF0506_RS03305 or HMPREF0506_RS03285

4. flavin reductase (NAD), EC 1.5.1.36, 1.5.1.41
   H+ + NADH + Riboflavin → NAD+ + Reduced riboflavin  (cytoplasm)
   Genes: HMPREF0506_RS04300

5. ferredoxin oxidoreductase, EC 1.18.1.2
   Reduced ferredoxin + NADP+ ⇌ Oxidized ferredoxin + H+ + NADPH  (cytoplasm)
   Genes: WP_005720501.1

6. hydrogenase (ubiquinone-8: 2 protons), EC 1.12.99.6
   Hydrogen [cytoplasm] + 2 H+ [cytoplasm] + Ubiquinone-8 [cytoplasm] → 2 H+ [extracellular] + Ubiquinol-8 [cytoplasm]
   Genes: unknown genes and (WP_035460845.1 or HMPREF0506_RS08870) and unknown gene

7. NADH dehydrogenase (ubiquinone-8 ), EC 1.6.5.3
   H+ + NADH + Ubiquinone-8 → NAD+ + Ubiquinol-8  (cytoplasm)
   Genes: HMPREF0506_RS08905 or WP_005720790.1

8. NADH dehydrogenase (demethylmenaquinone-8 & 0 protons), EC 1.6.5.3
   2-Demethylmenaquinone 8 + H+ + NADH → 2-Demethylmenaquinol 8 + NAD+  (cytoplasm)
   Genes: HMPREF0506_RS08905 or WP_005720790.1

9. sn-glycerol 3-phosphate:quinone oxidoreductase
   Glycerol 3-phosphate + Chinone ⇌ Dihydroxyacetone phosphate + Hydroquinone  (cytoplasm)
   Genes: E6A57_RS03490 [WP_005718644.1]

10. cytochrome oxidase bd (menaquinol-8: 2 protons), EC 1.10.3.12
   2 H+ [cytoplasm] + Menaquinol 8 [cytoplasm] + 0.5 O2 [cytoplasm] → H2O [cytoplasm] + 2 H+ [extracellular] + Menaquinone 8 [cytoplasm]
   Genes: 491076.4.1778_17.peg or 491076.4.1779_19.peg

11. NADH dehydrogenase (menaquinone-8 & 0 protons), EC 1.6.5.3
   H+ + Menaquinone 8 + NADH → Menaquinol 8 + NAD+  (cytoplasm)
   Genes: WP_005720790.1 or HMPREF0506_RS08905

Subsystem: Respiration